Boundary conditions - nonessential amino acids in Homo sapiens
Subsystem of S1SBMLmodel (Benjamin-Reyes-S/MitoCore-curation-workflow), a genome-scale metabolic model of Homo sapiens. It holds 11 reactions and 14 genes.

1. ARGtiDF L-arginine transport via diffusion (extracellular to cytosol) (ARGtiDF)
   L-Arginine [external] <=> L-Arginine [cytosol]

2. ASPte L-aspartate transport (ASPte)
   L-Aspartate [cytosol] <=> L-Aspartate [external]
   MetaNetX MNXR96107

3. CYStec L-cysteine transport via diffusion (extracellular to cytosol) (CYStec)
   L-Cysteine [external] <=> L-Cysteine [cytosol]
   Genes: GOT2
   MetaNetX MNXR97029

4. GLUt MitoCore L-glutamate transport (GLUt_MitoCore)
   L-Glutamate [external] => L-Glutamate [cytosol] Closed in the default model.

5. r2525 L glutamine transport (r2525)
   L-Glutamine [external] => L-Glutamine [cytosol] Closed in the default model.

6. GLYt2r glycine reversible transport via proton symport (GLYt2r)
   H [external] + Glycine [external] <=> H [cytosol] + Glycine [cytosol]
   Genes: (SLC7A8 and SLC3A2) or SLC7A2 or SLC7A5 or SLC36A1 or SLC7A10 or SLC7A1 or SLC43A1 or SLC7A7 or SLC6A18 or SLC7A3 or SLC43A2
   MetaNetX MNXR100368

7. PROt2r L-proline reversible transport via proton symport (PROt2r)
   H [external] + L-Proline [external] <=> H [cytosol] + L-Proline [cytosol]
   Genes: SLC7A2 or SLC7A8 or SLC7A5 or SLC36A1 or SLC7A1 or SLC43A1 or SLC7A7 or SLC7A3 or SLC43A2
   MetaNetX MNXR146138

8. r2526 L-serine transport (r2526)
   L-Serine [external] <=> L-Serine [cytosol]
   Genes: (SLC7A8 and SLC3A2) or SLC7A2 or SLC7A5 or SLC36A1 or SLC7A10 or SLC7A1 or SLC43A1 or SLC7A7 or SLC7A3 or SLC43A2
   MetaNetX MNXR104354

9. TYRt L-tyrosine transport (TYRt)
   L-Tyrosine [external] <=> L-Tyrosine [cytosol]
   Genes: (SLC7A8 and SLC3A2) or SLC7A2 or SLC7A5 or SLC16A10 or SLC36A1 or SLC7A1 or SLC43A1 or SLC7A7 or SLC7A3 or SLC43A2
   MetaNetX MNXR105002

10. r2532 L-asparagine transport (r2532)
   L-Asparagine [external] <=> L-Asparagine [cytosol]
   Genes: (SLC7A8 and SLC3A2) or SLC7A2 or SLC7A5 or SLC36A1 or SLC7A1 or SLC43A1 or SLC7A7 or SLC7A3 or SLC43A2
   MetaNetX MNXR96069

11. ALAt2r L-alanine reversible transport via proton symport (ALAt2r)
   H [external] + L-Alanine [external] <=> H [cytosol] + L-Alanine [cytosol]
   Genes: (SLC7A8 and SLC3A2) or SLC7A2 or SLC7A5 or SLC36A1 or SLC7A10 or SLC7A1 or SLC43A1 or SLC7A7 or SLC7A3 or SLC43A2
   MetaNetX MNXR151244

Genes: GOT2, SLC7A8, SLC3A2, SLC7A2, SLC7A5, SLC36A1, SLC7A10, SLC7A1, SLC43A1, SLC7A7, SLC6A18, SLC7A3, SLC43A2, SLC16A10